A KEGG organism pathway
Organism: Chloroflexus aurantiacus Y-400-fl (Prokaryotes > Bacteria > Chloroflexota > Chloroflexus)
Genes are placed on KEGG's reference pathway by orthology. The organism may not use every step.

[Interactions and regulation (reference wiring, genes placed by orthology)]
- Chy400_0924 [cheA]/Chy400_1808 [cheA] activates Chy400_0921 [cheB]/Chy400_1810 [cheB] by phosphorylation.

[Genes]
- Chy400_0920: MCP methyltransferase, CheR-type with Tpr repeats [K00575; EC 2.1.1.80]
- Chy400_1811: MCP methyltransferase, CheR-type with Tpr repeats [K00575; EC 2.1.1.80]
- Chy400_0924: CheA signal transduction histidine kinase [K03407; EC 2.7.13.3]
- Chy400_1808: CheA signal transduction histidine kinase [K03407; EC 2.7.13.3]
- Chy400_0921: response regulator receiver modulated CheB methylesterase [K03412; EC 3.1.1.61, 3.5.1.44]
- Chy400_1810: response regulator receiver modulated CheB methylesterase [K03412; EC 3.1.1.61, 3.5.1.44]

The pathway described above: Bacterial chemotaxis - Chloroflexus aurantiacus Y-400-fl
KEGG pathway chl02030
Class: Cellular Processes > Cell motility

Chemotaxis is the process by which cells sense chemical gradients in their environment and then move towards more favorable conditions. In chemotaxis, events at the receptors control autophosphorylation of the CheA histidine kinase, and the phosphohistidine is the substrate for the response regulator CheY, which catalyzes the transfer of the phosphoryl group to a conserved aspartate. The resulting CheY-P can interact with the switch mechanism in the motor. This interaction causes a change in behavior, such as in direction or speed of rotation of flagella.
